One subsystem of Path2Models BMID000000141230, a genome-scale metabolic model of Spirosoma linguale (strain ATCC 33905 / DSM 74 / LMG 10896): 22 reactions and 39 genes.
The model assigns no subsystems; reactions are grouped by the KEGG pathway of their KEGG reaction, so a group may be only a fragment of its pathway. Arrows are two-way because the pipeline did not curate directions.

1. (S)-3-Hydroxybutanoyl-CoA hydro-lyase, EC 4.2.1.-, 4.2.1.116, 4.2.1.17, 4.2.1.55
   H2O + crotonoyl-CoA(4-) ⇌ (S)-3-hydroxybutanoyl-CoA(4-)  (intracellular)
   Genes: Slin_1507 or Slin_6109 or MetaCyc_GHKB_630_MONOMER or MetaCyc_GHKB_1513_MONOMER or MetaCyc_GHKB_1567_MONOMER or MetaCyc_GHKB_4419_MONOMER

2. (S)-3-Hydroxybutanoyl-CoA:NAD+ oxidoreductase, EC 1.1.1.157, 1.1.1.211, 1.1.1.35
   H(+) + NADH(2-) + acetoacetyl-CoA(4-) ⇌ (S)-3-hydroxybutanoyl-CoA(4-) + NAD(+)  (intracellular)
   Genes: Slin_4424 or Slin_6109 or Slin_0070 or Slin_0612

3. 2-oxoadipate dehydrogenase complex, EC 1.2.1.52, 1.2.4.2, 1.8.1.4, 2.3.1.61
   CoA + 2-oxoadipate(2-) + NAD(+) ⇌ NADH(2-) + CO(2) + glutaryl-CoA(5-)  (intracellular)
   Genes: Slin_5027

4. Glutaryl-CoA:(acceptor) 2,3-oxidoreductase (decarboxylating), EC 1.3.8.6, 1.3.99.7
   CO(2) + crotonoyl-CoA(4-) + a reduced electron-transfer flavoprotein ⇌ Electron-transferring flavoprotein + glutaryl-CoA(5-)  (intracellular)
   Genes: Slin_1026

5. Indole-3-acetaldehyde:NAD+ oxidoreductase, EC 1.2.1.3
   H2O + indole-3-acetaldehyde + NAD(+) ⇌ 2 H(+) + NADH(2-) + indole-3-acetate  (intracellular)
   Genes: Slin_1742 or Slin_2333 or Slin_3069 or MetaCyc_GHKB_2349_MONOMER

6. 3-Indoleacetonitrile aminohydrolase, EC 3.5.5.1
   H(+) + indole-3-acetonitrile + 2 H2O ⇌ H(+) + NH4(+) + indole-3-acetate  (intracellular)
   Genes: Slin_1649 or MetaCyc_GHKB_663_MONOMER or MetaCyc_GHKB_1737_MONOMER or MetaCyc_GHKB_2577_MONOMER or MetaCyc_GHKB_3473_MONOMER or MetaCyc_GHKB_5471_MONOMER or MetaCyc_GHKB_1656_MONOMER

7. Indole-3-acetamide amidohydrolase, EC 3.5.1.4
   H2O + indole-3-acetamide ⇌ NH4(+) + indole-3-acetate  (intracellular)
   Genes: MetaCyc_GHKB_3370_MONOMER or MetaCyc_GHKB_3876_MONOMER or MetaCyc_GHKB_3948_MONOMER or MetaCyc_GHKB_4502_MONOMER or MetaCyc_GHKB_6381_MONOMER

8. 5-Hydroxykynurenamine:oxygen oxidoreductase(deaminating)(flavin-containing), EC 1.4.3.4
   H2O + 5-hydroxykynurenamine + dioxygen ⇌ NH4(+) + H2O + hydrogen peroxide + quinoline-4,6-diol  (intracellular)
   Genes: Slin_2753 or Slin_3776 or Slin_6128

9. L-tryptophan indole-lyase (deaminating; pyruvate-forming), EC 4.1.99.1
   H2O + L-tryptophan zwitterion ⇌ NH4(+) + pyruvate + indole  (intracellular)
   Genes: Slin_0829 or MetaCyc_GHKB_832_MONOMER

10. 3-Hydroxykynurenamine:oxygen oxidoreductase(deaminating)(flavin-containing), EC 1.4.3.4
   dioxygen + 3-Hydroxykynurenamine ⇌ NH4(+) + hydrogen peroxide + quinoline-4,8-diol  (intracellular)
   Genes: Slin_2753 or Slin_3776 or Slin_6128

11. 5-Hydroxytryptamine:oxygen oxidoreductase(deaminating)(flavin-containing), EC 1.4.3.21, 1.4.3.22, 1.4.3.4
   H(+) + H2O + serotonin + dioxygen ⇌ H(+) + (5-hydroxyindol-3-yl)acetaldehyde + NH4(+) + hydrogen peroxide  (intracellular)
   Genes: Slin_2753 or Slin_3776 or Slin_6128

12. 5-Hydroxyindoleacetaldehyde:NAD+ oxidoreductase, EC 1.2.1.3
   2 H(+) + NADH(2-) + (5-hydroxyindol-3-yl)acetate ⇌ (5-hydroxyindol-3-yl)acetaldehyde + H2O + NAD(+)  (intracellular)
   Genes: Slin_1742 or Slin_2333 or Slin_3069 or MetaCyc_GHKB_2349_MONOMER

13. 5-hydroxyindoleacetaldehyde:oxygen oxidoreductase, EC 1.2.3.1
   H(+) + (5-hydroxyindol-3-yl)acetate + hydrogen peroxide ⇌ (5-hydroxyindol-3-yl)acetaldehyde + H2O + dioxygen  (intracellular)
   Genes: Slin_1742 or Slin_2333 or Slin_3069

14. R02670, EC 1.11.1.21, 1.11.1.6
   2 H(+) + 2 hydrogen peroxide + 2 superoxide + Cinnavalininate ⇌ 2 3-hydroxyanthranilate + 4 dioxygen  (intracellular)
   Genes: Slin_2900 or Slin_4346 or Slin_5085

15. 3-Hydroxy-L-kynurenine hydrolase, EC 3.7.1.3
   H2O + 3-hydroxy-L-kynurenine zwitterion ⇌ H(+) + L-alanine zwitterion + 3-hydroxyanthranilate  (intracellular)
   Genes: Slin_1518 or MetaCyc_GHKB_1524_MONOMER

16. 3-Hydroxyanthranilate:oxygen 3,4-oxidoreductase (decyclizing), EC 1.13.11.6
   H(+) + cis,cis-2-amino-3-(3-oxoprop-1-enyl)but-2-enedioate ⇌ 3-hydroxyanthranilate + dioxygen  (intracellular)

17. Tryptamine:oxygen oxidoreductase(deaminating), EC 1.4.3.21, 1.4.3.22, 1.4.3.4
   H(+) + H2O + dioxygen + tryptaminium ⇌ H(+) + NH4(+) + hydrogen peroxide + indole-3-acetaldehyde  (intracellular)
   Genes: Slin_2753 or Slin_3776 or Slin_6128

18. L-Kynurenine,NADPH:oxygen oxidoreductase (3-hydroxylating), EC 1.14.13.9
   H2O + NADP(+) + 3-hydroxy-L-kynurenine zwitterion ⇌ H(+) + L-kynurenine zwitterion + dioxygen + NADPH  (intracellular)

19. L-Kynurenine hydrolase, EC 3.7.1.3
   H2O + L-kynurenine zwitterion ⇌ H(+) + anthranilate + L-alanine zwitterion  (intracellular)
   Genes: Slin_1518 or MetaCyc_GHKB_1524_MONOMER

20. Formylkynurenine hydrolase, EC 3.7.1.3
   H(+) + N-formylanthranilate + L-alanine zwitterion ⇌ N-formyl-L-kynurenine zwitterion + H2O  (intracellular)
   Genes: Slin_1518

21. Acetyl-CoA:acetyl-CoA C-acetyltransferase, EC 2.3.1.16, 2.3.1.9
   CoA + acetoacetyl-CoA(4-) ⇌ 2 acetyl-CoA(4-)  (intracellular)
   Genes: Slin_2669 or Slin_6110

22. R04293
   H2O + quinolinate(2-) ⇌ cis,cis-2-amino-3-(3-oxoprop-1-enyl)but-2-enedioate  (intracellular)

Genes: Slin_4424, Slin_6109, Slin_0070, Slin_0612, Slin_1507, MetaCyc_GHKB_630_MONOMER, MetaCyc_GHKB_1513_MONOMER, MetaCyc_GHKB_1567_MONOMER, MetaCyc_GHKB_4419_MONOMER, Slin_2669, Slin_6110, Slin_1026, Slin_2900, Slin_4346, Slin_5085, Slin_2753, Slin_3776, Slin_6128, Slin_5027, Slin_1518, MetaCyc_GHKB_1524_MONOMER, Slin_0829, MetaCyc_GHKB_832_MONOMER, Slin_1742, Slin_2333, Slin_3069, MetaCyc_GHKB_2349_MONOMER, Slin_1649, MetaCyc_GHKB_663_MONOMER, MetaCyc_GHKB_1737_MONOMER, MetaCyc_GHKB_2577_MONOMER, MetaCyc_GHKB_3473_MONOMER, MetaCyc_GHKB_5471_MONOMER, MetaCyc_GHKB_1656_MONOMER, MetaCyc_GHKB_3370_MONOMER, MetaCyc_GHKB_3876_MONOMER, MetaCyc_GHKB_3948_MONOMER, MetaCyc_GHKB_4502_MONOMER, MetaCyc_GHKB_6381_MONOMER

Subsystem: Tryptophan metabolism